Pathway: Degradation of aromatic compounds - Xylella fastidiosa M12
KEGG pathway xfm01220
Organism: Xylella fastidiosa M12 (Prokaryotes > Bacteria > other Gammaproteobacteria > Xylella)
Genes are placed on KEGG's reference pathway by orthology. The organism may not use every step.
Class: Pathway map

[Reactions]
  trans-Cinnamate => cis-3-(3-Carboxyethenyl)-3,5-cyclohexadiene-1,2-diol. trans-Cinnamate + Oxygen + NADH + H+ <=> cis-3-(3-Carboxyethenyl)-3,5-cyclohexadiene-1,2-diol + NAD+ (R06783, EC 1.14.12.19). Catalysed by 3-phenylpropionate/trans-cinnamate dioxygenase ferredoxin component: Xfasm12_0814.
  epsilon-Caprolactone => 6-Hydroxyhexanoic acid. epsilon-Caprolactone + H2O <=> 6-Hydroxyhexanoic acid (R03751, EC 3.1.1.17). Catalysed by gluconolactonase: Xfasm12_0622.
  Phenylpropanoate => cis-3-(Carboxy-ethyl)-3,5-cyclo-hexadiene-1,2-diol. Phenylpropanoate + Oxygen + NADH + H+ <=> cis-3-(Carboxy-ethyl)-3,5-cyclo-hexadiene-1,2-diol + NAD+ (R06782, EC 1.14.12.19). Catalysed by 3-phenylpropionate/trans-cinnamate dioxygenase ferredoxin component: Xfasm12_0814.
